One subsystem of bin_003 (David-Lee86/min-com-choc), a genome-scale metabolic model of an organism or community that the file does not name: 4 reactions and 13 genes.

1. Acetyl-CoA:carbon-dioxide ligase (ADP-forming)
   ATP + acetyl-CoA + hydrogencarbonate → ADP + phosphate + malonyl-CoA + H+  (cytosol)
   Genes: (bin_003_contig9_223176_224084_-) or (bin_003_contig13_10467_10934_-) or (bin_003_contig4_181745_182704_+) or (bin_003_contig13_9106_10455_-)

2. malonyl-ACP:[acyl-carrier-protein] transferase
   malonyl-CoA + a soluble [acyl-carrier protein] → CoA + a malonyl-[acp]  (cytosol)
   Genes: bin_003_contig12_223067_223999_-

3. 3-oxoacyl-[acyl-carrier-protein] synthase
   an acetyl-[acp] + a malonyl-[acp] + H+ → a soluble [acyl-carrier protein] + an acetoacetyl-[acp] + CO2  (cytosol)
   Genes: (bin_003_contig12_224016_224969_-) or (bin_003_contig12_274069_275226_-) or (bin_003_contig12_271643_272878_-) or (bin_003_contig12_220605_221846_-) or (bin_003_contig1_281872_283092_+) or (bin_003_contig6_24765_26027_+)

4. S-acetyltransferase
   acetyl-CoA + a soluble [acyl-carrier protein] → CoA + an acetyl-[acp]  (cytosol)
   Genes: (bin_003_contig4_100548_102116_+) or (bin_003_contig4_100229_100555_+)

Genes: bin_003_contig12_224016_224969_-, bin_003_contig12_274069_275226_-, bin_003_contig12_271643_272878_-, bin_003_contig12_220605_221846_-, bin_003_contig1_281872_283092_+, bin_003_contig6_24765_26027_+, bin_003_contig9_223176_224084_-, bin_003_contig13_10467_10934_-, bin_003_contig4_181745_182704_+, bin_003_contig13_9106_10455_-, bin_003_contig4_100548_102116_+, bin_003_contig4_100229_100555_+, bin_003_contig12_223067_223999_-

Subsystem: PWY66-429